# Cardiolipin Biosynthesis CL(14:0/i-14:0/20:0/i-22:0) (SMP0203073, PW204766)

Organism: Homo sapiens
Category: Metabolic

## Description
Cardiolipin (CL) is an important component of the inner mitochondrial membrane where it constitutes about 20% of the total lipid composition. It is essential for the optimal function of numerous enzymes that are involved in mitochondrial energy metabolism (Wikipedia). Cardiolipin biosynthesis occurs mainly in the mitochondria, but there also exists an alternative synthesis route for CDP-diacylglycerol that takes place in the endoplasmic reticulum. This second route may supplement this pathway. All membrane-localized enzymes are coloured dark green in the image. First, dihydroxyacetone phosphate (or glycerone phosphate) from glycolysis is used by the cytosolic enzyme glycerol-3-phosphate dehydrogenase [NAD(+)] to synthesize sn-glycerol 3-phosphate. Second, the mitochondrial outer membrane enzyme glycerol-3-phosphate acyltransferase esterifies an acyl-group to the sn-1 position of sn-glycerol 3-phosphate to form 1-acyl-sn-glycerol 3-phosphate (lysophosphatidic acid or LPA). Third, the enzyme 1-acyl-sn-glycerol-3-phosphate acyltransferase converts LPA into phosphatidic acid (PA or 1,2-diacyl-sn-glycerol 3-phosphate) by esterifying an acyl-group to the sn-2 position of the glycerol backbone. PA is then transferred to the inner mitochondrial membrane to continue cardiolipin synthesis. Fourth, magnesium-dependent phosphatidate cytidylyltransferase catalyzes the conversion of PA into CDP-diacylglycerol. Fifth, CDP-diacylglycerol--glycerol-3-phosphate 3-phosphatidyltransferase synthesizes phosphatidylglycerophosphate (PGP). Sixth, phosphatidylglycerophosphatase and protein-tyrosine phosphatase dephosphorylates PGP to form phosphatidylglycerol (PG). Last, cardiolipin synthase catalyzes the synthesis of cardiolipin by transferring a phosphatidyl group from a second CDP-diacylglycerol to PG. It requires a divalent metal cation cofactor.

## References
PMID 16678169, PMID 21173190, PMID 22409430, PMID 16460752, PMID 24549054, PMID 7772607, PMID 14702039, PMID 17974005